A KEGG organism pathway
Organism: Salmonella enterica subsp. enterica serovar Heidelberg 41578 (Prokaryotes > Bacteria > Enterobacteria > Salmonella)
Derived from the reference map by orthology, which does not show that the pathway is active here.

Reaction sequence 1:
Step 1: Pyruvate + Thiamin diphosphate => 2-(alpha-Hydroxyethyl)thiamine diphosphate. Pyruvate + Thiamin diphosphate <=> 2-(alpha-Hydroxyethyl)thiamine diphosphate + CO2 (R00014, EC 1.2.4.1). Catalysed by pyruvate dehydrogenase E1 component: aceE (SEEH1578_09800).
Step 2: 2-(alpha-Hydroxyethyl)thiamine diphosphate + Enzyme N6-(lipoyl)lysine <=> [Dihydrolipoyllysine-residue acetyltransferase] S-acetyldihydrolipoyllysine + Thiamin diphosphate (R03270, EC 1.2.4.1). Catalysed by pyruvate dehydrogenase E1 component: aceE.
Step 3: [Dihydrolipoyllysine-residue acetyltransferase] S-acetyldihydrolipoyllysine => Acetyl-CoA + Enzyme N6-(dihydrolipoyl)lysine. Acetyl-CoA + Enzyme N6-(dihydrolipoyl)lysine <=> CoA + [Dihydrolipoyllysine-residue acetyltransferase] S-acetyldihydrolipoyllysine (R02569, EC 2.3.1.12). Catalysed by pyruvate dehydrogenase E2 component (dihydrolipoyllysine-residue acetyltransferase): aceF (SEEH1578_09805).
Alternative to steps 1-3: Pyruvate => Acetyl-CoA. Pyruvate + CoA + NAD+ <=> Acetyl-CoA + CO2 + NADH + H+ (R00209, EC 1.2.1.104). Catalysed by pyruvate dehydrogenase E1 component: aceE; dihydrolipoyl dehydrogenase: SEEH1578_09810; pyruvate dehydrogenase E2 component (dihydrolipoyllysine-residue acetyltransferase): aceF. Alternatively: 2 Reduced ferredoxin + Acetyl-CoA + CO2 + 2 H+ <=> 2 Oxidized ferredoxin + Pyruvate + CoA (R01196, EC 1.2.7.1). Catalysed by pyruvate-ferredoxin/flavodoxin oxidoreductase: SEEH1578_17500. Alternatively: Pyruvate + CoA + Oxidized flavodoxin <=> Acetyl-CoA + CO2 + Reduced flavodoxin (R10866, EC 1.2.8.1). Catalysed by pyruvate-ferredoxin/flavodoxin oxidoreductase: SEEH1578_17500.
Step 4: Enzyme N6-(dihydrolipoyl)lysine <=> Enzyme N6-(lipoyl)lysine. Enzyme N6-(dihydrolipoyl)lysine + NAD+ <=> Enzyme N6-(lipoyl)lysine + NADH + H+ (R07618, EC 1.8.1.4). Catalysed by dihydrolipoyl dehydrogenase: SEEH1578_09810.

Reaction sequence 2:
Step 1: Octanoyl-[acp] => [Lipoyl-carrier protein E2]-N6-octanoyl-L-lysine. Octanoyl-[acp] + Lipoyl-carrier protein E2 <=> [Lipoyl-carrier protein E2]-N6-octanoyl-L-lysine + Acyl-carrier protein (R12427, EC 2.3.1.181). Catalysed by lipoyl(octanoyl) transferase: SEEH1578_12605.
Step 2: [Lipoyl-carrier protein E2]-N6-octanoyl-L-lysine => Enzyme N6-(dihydrolipoyl)lysine. [Lipoyl-carrier protein E2]-N6-octanoyl-L-lysine + [Fe-S] cluster scaffold protein carrying a [4Fe-4S]2+ cluster + 2 S-Adenosyl-L-methionine + 2 Reduced [2Fe-2S] ferredoxin + 8 H+ <=> Enzyme N6-(dihydrolipoyl)lysine + [Fe-S] cluster scaffold protein + 2 Hydrogen sulfide + 4 Fe2+ + 2 L-Methionine + 2 5'-Deoxyadenosine + 2 Oxidized [2Fe-2S] ferredoxin (R12423, EC 2.8.1.8). Catalysed by lipoyl synthase: SEEH1578_12595.
Step 3: From the substrate of step 1: Octanoyl-[acp] => [Glycine cleavage system H]-N6-octanoyl-L-lysine. Octanoyl-[acp] + Glycine cleavage system H <=> [Glycine cleavage system H]-N6-octanoyl-L-lysine + Acyl-carrier protein (R12428, EC 2.3.1.181). Catalysed by lipoyl(octanoyl) transferase: SEEH1578_12605.
Step 4: [Glycine cleavage system H]-N6-octanoyl-L-lysine => Dihydrolipoylprotein. [Glycine cleavage system H]-N6-octanoyl-L-lysine + [Fe-S] cluster scaffold protein carrying a [4Fe-4S]2+ cluster + 2 S-Adenosyl-L-methionine + 2 Reduced [2Fe-2S] ferredoxin + 8 H+ <=> Dihydrolipoylprotein + [Fe-S] cluster scaffold protein + 2 Hydrogen sulfide + 4 Fe2+ + 2 L-Methionine + 2 5'-Deoxyadenosine + 2 Oxidized [2Fe-2S] ferredoxin (R12424, EC 2.8.1.8). Catalysed by lipoyl synthase: SEEH1578_12595.

Reaction sequence 3:
Step 1: Glycine + Lipoylprotein <=> [Protein]-S8-aminomethyldihydrolipoyllysine + CO2 (R03425, EC 1.4.4.2). Catalysed by glycine cleavage system P protein (glycine dehydrogenase): SEEH1578_01385.
Step 2: [Protein]-S8-aminomethyldihydrolipoyllysine + Tetrahydrofolate <=> Dihydrolipoylprotein + 5,10-Methylenetetrahydrofolate + Ammonia (R04125, EC 2.1.2.10). Catalysed by glycine cleavage system T protein (aminomethyltransferase): gcvT (SEEH1578_01395).
Step 3: Dihydrolipoylprotein <=> Lipoylprotein. Dihydrolipoylprotein + NAD+ <=> Lipoylprotein + NADH + H+ (R03815, EC 1.8.1.4). Catalysed by dihydrolipoyl dehydrogenase: SEEH1578_09810.
Step 4: From the substrate of step 2: Glycine + Tetrahydrofolate => Ammonia + 5,10-Methylenetetrahydrofolate. Glycine + Tetrahydrofolate + NAD+ <=> 5,10-Methylenetetrahydrofolate + Ammonia + CO2 + NADH + H+ (R01221, EC 1.4.1.27). Catalysed by glycine cleavage system P protein (glycine dehydrogenase): SEEH1578_01385; dihydrolipoyl dehydrogenase: SEEH1578_09810; glycine cleavage system T protein (aminomethyltransferase): gcvT; glycine cleavage system H protein: SEEH1578_01390.

Further reactions:
2-Oxoglutarate + Thiamin diphosphate => 3-Carboxy-1-hydroxypropyl-ThPP. 2-Oxoglutarate + Thiamin diphosphate <=> 3-Carboxy-1-hydroxypropyl-ThPP + CO2 (R00621, EC 1.2.4.2). Catalysed by 2-oxoglutarate dehydrogenase E1 component: sucA (SEEH1578_13080).
3-Carboxy-1-hydroxypropyl-ThPP + Enzyme N6-(lipoyl)lysine <=> [Dihydrolipoyllysine-residue succinyltransferase] S-succinyldihydrolipoyllysine + Thiamin diphosphate (R03316, EC 1.2.4.2). Catalysed by 2-oxoglutarate dehydrogenase E1 component: sucA.
[Dihydrolipoyllysine-residue succinyltransferase] S-glutaryldihydrolipoyllysine => Enzyme N6-(dihydrolipoyl)lysine + Glutaryl-CoA. Glutaryl-CoA + Enzyme N6-(dihydrolipoyl)lysine <=> CoA + [Dihydrolipoyllysine-residue succinyltransferase] S-glutaryldihydrolipoyllysine (R02571, EC 2.3.1.61). Catalysed by 2-oxoglutarate dehydrogenase E2 component (dihydrolipoamide succinyltransferase): SEEH1578_13085.
[Dihydrolipoyllysine-residue succinyltransferase] S-succinyldihydrolipoyllysine => Succinyl-CoA + Enzyme N6-(dihydrolipoyl)lysine. Succinyl-CoA + Enzyme N6-(dihydrolipoyl)lysine <=> CoA + [Dihydrolipoyllysine-residue succinyltransferase] S-succinyldihydrolipoyllysine (R02570, EC 2.3.1.61). Catalysed by 2-oxoglutarate dehydrogenase E2 component (dihydrolipoamide succinyltransferase): SEEH1578_13085.
(R)-Lipoate => Lipoyl-AMP. ATP + (R)-Lipoate <=> Diphosphate + Lipoyl-AMP (R07770, EC 6.3.1.20). Catalysed by lipoate---protein ligase: lplA (SEEH1578_08920).
Octanoic acid => [Lipoyl-carrier protein E2]-N6-octanoyl-L-lysine. ATP + Octanoic acid + Lipoyl-carrier protein E2 <=> [Lipoyl-carrier protein E2]-N6-octanoyl-L-lysine + AMP + Diphosphate (R12429, EC 6.3.1.20). Catalysed by lipoate---protein ligase: lplA.
(R)-Lipoate => Lipoylprotein. ATP + (R)-Lipoate + Glycine cleavage system H <=> Lipoylprotein + AMP + Diphosphate (R12433, EC 6.3.1.20). Catalysed by lipoate---protein ligase: lplA.
Dihydrolipoate => Dihydrolipoyl-AMP. ATP + Dihydrolipoate <=> Dihydrolipoyl-AMP + Diphosphate (R12434). Catalysed by lipoate---protein ligase: lplA.
(R)-Lipoate => Enzyme N6-(lipoyl)lysine. ATP + (R)-Lipoate + Lipoyl-carrier protein E2 <=> Enzyme N6-(lipoyl)lysine + AMP + Diphosphate (R12449, EC 6.3.1.20). Catalysed by lipoate---protein ligase: lplA.

This pathway is Lipoic acid metabolism - Salmonella enterica subsp. enterica serovar Heidelberg 41578.
KEGG pathway seeh00785
Class: Metabolism > Metabolism of cofactors and vitamins

Modules complete in this genome:
Glycine cleavage system (M00621)
Pyruvate oxidation, pyruvate => acetyl-CoA (M00307)
Lipoic acid biosynthesis, plants and bacteria, octanoyl-ACP => dihydrolipoyl-E2/H (M00881)
